KBase model GCF_000024945.1: Biotin metabolism
Organism: Veillonella parvula DSM 2008
4 reactions and 4 genes.
The model file names no subsystems; reactions are grouped by the subsystem or pathway that their identifiers have in BiGG, VMH, KEGG or MetaCyc, so a group may be only a fragment of its pathway.

- ATP + CoA + Pimelate → PPi + AMP + H+ + Pimeloyl-CoA in the cytosol. 6-Carboxyhyxanoate:CoA ligase (AMP-forming) (EC 6.2.1.14), encoded by VPAR_RS05085.
- L-Alanine + H+ + Pimeloyl-CoA → CoA + CO2 + 8-Amino-7-oxononanoate in the cytosol. 6-Carboxyhexanoyl-CoA:L-alanine C-carboxyhexanoyltransferase (decarboxylating) (EC 2.3.1.47), encoded by VPAR_RS05080.
- S-Adenosyl-L-methionine + 8-Amino-7-oxononanoate ⇌ 7-8-Diaminononanoate + S-Adenosyl-4-methylthio-2-oxobutanoate in the cytosol. S-Adenosyl-L-methionine:8-amino-7-oxononanoate aminotransferase (EC 2.6.1.62), encoded by VPAR_RS01175.
- ATP + CO2 + 7-8-Diaminononanoate → ADP + Phosphate + 3 H+ + Dethiobiotin in the cytosol. 7,8-Diaminononanoate:carbon-dioxide cyclo-ligase (EC 6.3.3.3), encoded by VPAR_RS01170.

Genes: VPAR_RS01175, VPAR_RS05085, VPAR_RS01170, VPAR_RS05080